# Carbapenem biosynthesis - Halomonas sp. A020
KEGG pathway haaz00332
Organism: Halomonas sp. A020 (Prokaryotes > Bacteria > other Gammaproteobacteria > Halomonas)
The steps and any description are KEGG's general ones. This genome's genes are matched to them by orthology.
Class: Metabolism > Biosynthesis of other secondary metabolites

Reactions
  L-Glutamate => L-Glutamyl 5-phosphate. ATP + L-Glutamate <=> ADP + L-Glutamyl 5-phosphate (R00239, EC 2.7.2.11). Catalysed by glutamate 5-kinase: proB (HaloA020_14470).
  L-Glutamyl 5-phosphate => L-Glutamate 5-semialdehyde. L-Glutamate 5-semialdehyde + Orthophosphate + NADP+ <=> L-Glutamyl 5-phosphate + NADPH + H+ (R03313, EC 1.2.1.41). Catalysed by glutamate-5-semialdehyde dehydrogenase: proA (HaloA020_26540).
